blankName (saracardoso/Metabolic_Models): Riboflavin metabolism
Organism: Homo sapiens
6 reactions and 13 genes.

1. MAR06509, EC 3.6.1.9, 3.6.1.18
   FAD + H2O -> AMP + FMN + 2 H+  (cytosol)
   Genes: ENPP3 or ENPP1
   Evidence: PMID 11579996, 11946484, 1315502, 5636362, 8881717, 9211338
   Rhea 13890, 13889; KEGG R00160; MetaNetX MNXR99209 Closed in the default model.

2. MAR06507, EC 3.1.3.2
   FMN + H2O -> Pi + riboflavin  (cytosol)
   Genes: ACP3 or ACP5 or ACP4 or ACP1 or PXYLP1 or ACP6 or ACP7
   Evidence: PMID 12623014, 14630025
   Rhea 35588, 35587; KEGG R00548; MetaNetX MNXR95393 Closed in the default model.

3. MAR06506, EC 2.7.1.26
   ATP + riboflavin -> ADP + FMN + H+  (cytosol)
   Genes: RFK
   Evidence: PMID 12623014, 14630025
   Rhea 14358, 14357; KEGG R00549; MetaNetX MNXR103429

4. MAR06508, EC 2.7.7.2
   ATP + FMN + H+ -> FAD + PPi  (cytosol)
   Genes: FLAD1 or LENEP
   Evidence: PMID 16643857, 2157358, 6298797
   Rhea 17238, 17237; KEGG R00161; MetaNetX MNXR95501

5. MAR06510, EC 1.5.1.38
   FAD + H+ + NADH -> FADH2 + NAD+  (cytosol)
   Evidence: PMID 10620517
   KEGG R09748; MetaNetX MNXR99215 Closed in the default model.

6. MAR06511, EC 1.5.1.30
   FAD + H+ + NADPH -> FADH2 + NADP+  (cytosol)
   Genes: BLVRB
   Evidence: PMID 10620517
   KEGG R09520; MetaNetX MNXR99216